Cysteine and methionine metabolism in an organism or community that the file does not name
Subsystem of scfa_id (SysBioChalmers/nomenclature-toolbox), a genome-scale metabolic model of an organism or community that the file does not name. It holds 13 reactions and 10 genes.
The model file names no subsystems; reactions are grouped by the subsystem or pathway that their identifiers have in BiGG, VMH, KEGG or MetaCyc, so a group may be only a fragment of its pathway.

reaction | equation | compartment | EC | gene rule | PMID
O-Acetyl-L-homoserine acetate-lyase (adding methanethiol) | O-Acetyl-L-homoserine + H2S => H+ + Acetate + Homocysteine | cytosol | 2.5.1.49, 4.2.99.10 | kb|g.84.peg.354 | -
5-Methyltetrahydropteroyltri-L-glutamate:L-homocysteine | Homocysteine + 5-Methyltetrahydropteroyltri-L-glutamate <=> L-Methionine + Tetrahydropteroyltri-L-glutamate | cytosol | 2.1.1.14 | kb|g.84.peg.531 | -
ATP:L-methione S-adenosyltransferase | ATP + H2O + L-Methionine => PPi + Phosphate + S-Adenosyl-L-methionine | cytosol | 2.5.1.6 | kb|g.84.peg.1516 | -
2-keto-4-methylthiobutyrate transamination | L-Glutamate + 4-methylthio 2-oxobutyrate <=> L-Methionine + 2-Oxoglutarate | cytosol | 2.6.1.5, 2.6.1.57 | kb|g.84.peg.2025 | -
L-methionine:oxidized-thioredoxin S-oxidoreductase | H2O + trdox + L-Methionine <=> trdrd + L-Methionine S-oxide | cytosol | 1.8.4.13, 1.8.4.14 | kb|g.84.peg.1443 | -
O-Acetyl-L-homoserine acetate-lyase (adding methanethiol) | O-Acetyl-L-homoserine + H2S2O3 + trdrd => Acetate + trdox + Homocysteine + Sulfite | cytosol | - | kb|g.84.peg.354 | -
O-Succinyl-L-homoserine succinate-lyase (adding cysteine) | H2S + O-Succinyl-L-homoserine <=> H+ + Homocysteine + Succinate | cytosol | 2.5.1.-, 2.5.1.48 | kb|g.84.peg.354 | -
S-Adenosyl-L-homocysteine hydrolase | H2O + S-Adenosyl-homocysteine <=> Homocysteine + Adenosine | cytosol | 3.3.1.1 | kb|g.84.peg.2234 | -
5-Methyltetrahydrofolate:L-homocysteine S-methyltransferase | L-Methionine + Tetrahydrofolate => Homocysteine + 5-Methyltetrahydrofolate | cytosol | 2.1.1.13 | unknown gene | -
O3-Acetyl-L-serine acetate-lyase (adding hydrogen sulfide) | H2S + O-Acetyl-L-serine => H+ + Acetate + L-Cysteine | cytosol | 2.5.1.47, 2.5.1.65 | kb|g.84.peg.261 | -
S-Adenosyl-L-homocysteine homocysteinylribohydrolase | H2O + S-Adenosyl-homocysteine <=> Adenine + S-Ribosylhomocysteine | cytosol | 3.2.2.9 | (kb|g.84.peg.1922) and (kb|g.84.peg.1922) | -
Methylthioadenosine methylthioribohydrolase | H2O + 5-Methylthioadenosine <=> Adenine + 5-Methylthio-D-ribose | cytosol | 3.2.2.16, 3.2.2.9 | (kb|g.84.peg.1922) and (kb|g.84.peg.1922) | -
Succinyl-CoA:L-homoserine O-succinyltransferase | L-Homoserine + Succinyl-CoA <=> CoA + O-Succinyl-L-homoserine | cytosol | 2.3.1.46 | kb|g.84.peg.21 or kb|g.84.peg.374 | -

Genes: kb|g.84.peg.354, kb|g.84.peg.531, kb|g.84.peg.261, kb|g.84.peg.1922, kb|g.84.peg.21, kb|g.84.peg.374, kb|g.84.peg.1516, kb|g.84.peg.2234, kb|g.84.peg.2025, kb|g.84.peg.1443